Pathway: Metabolic pathways - Cryptococcus deneoformans B-3501A (part 4 of 8)
KEGG pathway cnb01100
Organism: Cryptococcus deneoformans B-3501A (Eukaryotes > Fungi > Basidiomycetes > Tremellomycetes)
Derived from the reference map by orthology, which does not show that the pathway is active here.

Photorespiration (module M00532, partly present):
Step 10: From the product of step 7: Glycine <=> Ammonia. Reaction R01221 (CNBC6200, CNBD0550, CNBC2830, CNBN0440), as in step 4 of module M00621.

GPI-anchor biosynthesis, core oligosaccharide (module M00065, partly present):
Step 1: 1-Phosphatidyl-D-myo-inositol <=> (GlcNAc)1 (Ino-P)1. UDP-N-acetyl-D-glucosamine + 1-Phosphatidyl-D-myo-inositol <=> UDP + G00143 (R05916, EC 2.4.1.198). Catalysed by phosphatidylinositol N-acetylglucosaminyltransferase subunit A: CNBD4030; phosphatidylinositol N-acetylglucosaminyltransferase subunit C: CNBL2210; phosphatidylinositol N-acetylglucosaminyltransferase subunit Q: CNBL0750; phosphatidylinositol N-acetylglucosaminyltransferase subunit P: CNBD1370; dolichol phosphate-mannose biosynthesis regulatory protein: CNBJ3350.
Step 2: (GlcNAc)1 (Ino-P)1 <=> (GlcN)1 (Ino-P)1. G00143 + H2O <=> G00144 + Acetate (R05917, EC 3.5.1.89). Catalysed by N-acetylglucosaminylphosphatidylinositol deacetylase: CNBC6650.
Step 3: (GlcN)1 (Ino-P)1 <=> (GlcN)1 (Ino(acyl)-P)1. G00144 + Palmitoyl-CoA <=> G00145 + CoA (R05918, EC 2.3.-.-). Catalysed by glucosaminylphosphatidylinositol acyltransferase: CNBH3110.
Step 4: (GlcN)1 (Ino(acyl)-P)1 <=> (GlcN)1 (Ino(acyl)-P)1 (Man)1. Dolichyl phosphate D-mannose + G00145 <=> Dolichyl phosphate + G00146 (R05919, EC 2.4.1.-). Catalysed by GPI mannosyltransferase 1 subunit M: CNBB2250.
Step 5: (GlcN)1 (Ino(acyl)-P)1 (Man)1 <=> (GlcN)1 (Ino(acyl)-P)1 (Man)2. G00146 + Dolichyl phosphate D-mannose <=> G13128 + Dolichyl phosphate (R12350, EC 2.4.1.-). Catalysed by GPI mannosyltransferase 2: CNBC2320.
Step 6: (GlcN)1 (Ino(acyl)-P)1 (Man)2 <=> (GlcN)1 (Ino(acyl)-P)1 (Man)2 (EtN)1 (P)1. Reaction R12351. No gene is listed for this step.
Step 7: (GlcN)1 (Ino(acyl)-P)1 (Man)2 (EtN)1 (P)1 <=> (GlcN)1 (Ino(acyl)-P)1 (Man)3 (EtN)1 (P)1. Dolichyl phosphate D-mannose + G00148 <=> Dolichyl phosphate + G00149 (R05922, EC 2.4.1.-). Catalysed by GPI mannosyltransferase 3: CNBC2120.
Step 8: (GlcN)1 (Ino(acyl)-P)1 (Man)3 (EtN)1 (P)1 <=> (GlcN)1 (Ino(acyl)-P)1 (Man)3 (EtN)2 (P)2. Phosphatidylethanolamine + G00149 <=> 1,2-Diacyl-sn-glycerol + G13044 (R08107, EC 2.7.-.-). Catalysed by GPI ethanolamine phosphate transferase 2/3 subunit F: CNBE1900; GPI ethanolamine phosphate transferase 3 subunit O: CNBL2620.
Step 9: (GlcN)1 (Ino(acyl)-P)1 (Man)3 (EtN)2 (P)2 <=> (GlcN)1 (Ino(acyl)-P)1 (Man)3 (EtN)3 (P)3. Phosphatidylethanolamine + G13044 <=> 1,2-Diacyl-sn-glycerol + G13152 (R12702, EC 2.7.-.-). Catalysed by GPI ethanolamine phosphate transferase 2/3 subunit F: CNBE1900.

Methionine biosynthesis, aspartate => homoserine => methionine (module M00017, partly present):
Step 1: L-Aspartate <=> 4-Phospho-L-aspartate. Reaction R00480 (CNBH1910), as in step 1 of module M00018.
Step 2: 4-Phospho-L-aspartate <=> L-Aspartate 4-semialdehyde. Reaction R02291 (CNBA2300), as in step 2 of module M00018.
Step 3: L-Aspartate 4-semialdehyde <=> L-Homoserine. Reaction R01773 (CNBJ1420), as in step 3 of module M00018. Alternatively: Reaction R01775 (CNBJ1420), as in step 3 of module M00018.
Step 4: L-Homoserine <=> O-Succinyl-L-homoserine. Succinyl-CoA + L-Homoserine <=> CoA + O-Succinyl-L-homoserine (R01777, EC 2.3.1.46). Catalysed by homoserine O-acetyltransferase/O-succinyltransferase: CNBI1850.
Step 5: O-Succinyl-L-homoserine <=> L-Cystathionine. O-Succinyl-L-homoserine + L-Cysteine <=> L-Cystathionine + Succinate (R03260, EC 2.5.1.48). Catalysed by cystathionine gamma-synthase: CNBC6060.
Step 6: From the product of step 3: L-Homoserine <=> O-Phospho-L-homoserine. Reaction R01771 (CNBH2800), as in step 4 of module M00018.
Step 7: O-Phospho-L-homoserine <=> L-Cystathionine. Reaction R13363. No gene is listed for this step.
Step 8: L-Cystathionine <=> L-Homocysteine. Reaction R01286. No gene is listed for this step.
Step 9: L-Homocysteine <=> L-Methionine. 5-Methyltetrahydropteroyltri-L-glutamate + L-Homocysteine <=> Tetrahydropteroyltri-L-glutamate + L-Methionine (R04405, EC 2.1.1.14). Catalysed by 5-methyltetrahydropteroyltriglutamate--homocysteine methyltransferase: CNBK1240.

Methionine salvage pathway (module M00034, partly present):
Step 1: L-Methionine <=> S-Adenosyl-L-methionine. Orthophosphate + Diphosphate + S-Adenosyl-L-methionine <=> ATP + L-Methionine + H2O (R00177, EC 2.5.1.6). Catalysed by S-adenosylmethionine synthetase: CNBA3860, CNBB3480.
Step 2: S-Adenosyl-L-methionine <=> S-Adenosylmethioninamine. S-Adenosyl-L-methionine + H+ <=> S-Adenosylmethioninamine + CO2 (R00178, EC 4.1.1.50). Catalysed by S-adenosylmethionine decarboxylase: CNBA0130.
Step 3: S-Adenosylmethioninamine <=> 5'-Methylthioadenosine. S-Adenosylmethioninamine + Putrescine <=> 5'-Methylthioadenosine + Spermidine (R01920, EC 2.5.1.16). Catalysed by spermidine synthase / saccharopine dehydrogenase (NADP+, L-glutamate-forming): CNBG3640.
Step 4: 5'-Methylthioadenosine <=> 5-Methylthio-D-ribose. Reaction R01401. No gene is listed for this step.
Step 5: 5-Methylthio-D-ribose <=> S-Methyl-5-thio-D-ribose 1-phosphate. Reaction R04143. No gene is listed for this step.
- Alternative to steps 4-5: 5'-Methylthioadenosine <=> S-Methyl-5-thio-D-ribose 1-phosphate. 5'-Methylthioadenosine + Orthophosphate <=> Adenine + S-Methyl-5-thio-D-ribose 1-phosphate (R01402, EC 2.4.2.28). Catalysed by 5'-methylthioadenosine phosphorylase: CNBA1480.
Step 6: S-Methyl-5-thio-D-ribose 1-phosphate <=> S-Methyl-5-thio-D-ribulose 1-phosphate (R04420, EC 5.3.1.23). Catalysed by methylthioribose-1-phosphate isomerase: CNBH2610.
Step 7: S-Methyl-5-thio-D-ribulose 1-phosphate <=> 2,3-Diketo-5-methylthiopentyl-1-phosphate. S-Methyl-5-thio-D-ribulose 1-phosphate <=> 2,3-Diketo-5-methylthiopentyl-1-phosphate + H2O (R07392, EC 4.2.1.109). Catalysed by methylthioribulose-1-phosphate dehydratase: CNBL2300.
Step 8: 2,3-Diketo-5-methylthiopentyl-1-phosphate <=> 2-Hydroxy-3-keto-5-methylthiopentenyl-1-phosphate. Reaction R07393. No gene is listed for this step.
Step 9: 2-Hydroxy-3-keto-5-methylthiopentenyl-1-phosphate <=> 1,2-Dihydroxy-5-(methylthio)pent-1-en-3-one. Reaction R07394. No gene is listed for this step.
Step 10: 1,2-Dihydroxy-5-(methylthio)pent-1-en-3-one <=> 4-Methylthio-2-oxobutanoic acid. 1,2-Dihydroxy-5-(methylthio)pent-1-en-3-one + Oxygen <=> 4-Methylthio-2-oxobutanoic acid + Formate (R07364, EC 1.13.11.54). Catalysed by 1,2-dihydroxy-3-keto-5-methylthiopentene dioxygenase: CNBI3200.
Step 11: 4-Methylthio-2-oxobutanoic acid => L-Methionine. Reaction R07396 or R12507. No gene is listed for this step.

Siroheme biosynthesis, glutamyl-tRNA => siroheme (module M00846, partly present):
Step 1: L-Glutamyl-tRNA(Glu) <=> (S)-4-Amino-5-oxopentanoate. Reaction R04109. No gene is listed for this step.
Step 2: (S)-4-Amino-5-oxopentanoate <=> 5-Aminolevulinate. Reaction R02272 (CNBF3660), as in step 3 of module M00121.
Step 3: 5-Aminolevulinate <=> Porphobilinogen. Reaction R00036 (CNBA3450), as in step 2 of module M00868.
Step 4: Porphobilinogen <=> Hydroxymethylbilane. Reaction R00084 (CNBC4970), as in step 3 of module M00868.
Step 5: Hydroxymethylbilane <=> Uroporphyrinogen III. Reaction R03165 (CNBK1040), as in step 4 of module M00868.
Step 6: Uroporphyrinogen III <=> Precorrin 2. 2 S-Adenosyl-L-methionine + Uroporphyrinogen III <=> 2 S-Adenosyl-L-homocysteine + Precorrin 2 (R03194, EC 2.1.1.107). Catalysed by uroporphyrin-III C-methyltransferase: CNBI0120.
Step 7: Precorrin 2 <=> Sirohydrochlorin. Precorrin 2 + NAD+ <=> Sirohydrochlorin + NADH + H+ (R03947, EC 1.3.1.76). Catalysed by precorrin-2 dehydrogenase / sirohydrochlorin ferrochelatase: CNBF3830.
Step 8: Sirohydrochlorin <=> Siroheme. Siroheme + 2 H+ <=> Fe2+ + Sirohydrochlorin (R02864, EC 4.99.1.4). Catalysed by precorrin-2 dehydrogenase / sirohydrochlorin ferrochelatase: CNBF3830.

Heme biosynthesis, bacteria, glutamyl-tRNA => coproporphyrin III => heme (module M00926, partly present):
Step 1: L-Glutamyl-tRNA(Glu) <=> (S)-4-Amino-5-oxopentanoate. Reaction R04109. No gene is listed for this step.
Step 2: (S)-4-Amino-5-oxopentanoate <=> 5-Aminolevulinate. Reaction R02272 (CNBF3660), as in step 3 of module M00121.
Step 3: 5-Aminolevulinate <=> Porphobilinogen. Reaction R00036 (CNBA3450), as in step 2 of module M00868.
Step 4: Porphobilinogen <=> Hydroxymethylbilane. Reaction R00084 (CNBC4970), as in step 3 of module M00868.
Step 5: Hydroxymethylbilane <=> Uroporphyrinogen III. Reaction R03165 (CNBK1040), as in step 4 of module M00868.
Step 6: Uroporphyrinogen III <=> Coproporphyrinogen III. Reaction R03197 (CNBB5660), as in step 5 of module M00868.
Step 7: Coproporphyrinogen III <=> Coproporphyrin III. Coproporphyrinogen III + 3 Oxygen <=> Coproporphyrin III + 3 Hydrogen peroxide (R04178, EC 1.3.3.15). Catalysed by protoporphyrinogen/coproporphyrinogen III oxidase: CNBG0930.
Step 8: Coproporphyrin III <=> Fe-coproporphyrin III. Fe-coproporphyrin III + 2 H+ <=> Coproporphyrin III + Fe2+ (R11329, EC 4.99.1.9). Catalysed by protoporphyrin/coproporphyrin ferrochelatase: CNBF3010.
Step 9: Fe-coproporphyrin III <=> Heme. Reaction R11522. No gene is listed for this step.

Riboflavin biosynthesis, fungi, GTP => riboflavin/FMN/FAD (module M00911, partly present):
Step 1: GTP <=> 2,5-Diamino-6-(5-phospho-D-ribosylamino)pyrimidin-4(3H)-one. GTP + 4 H2O <=> Formate + 2,5-Diamino-6-(5-phospho-D-ribosylamino)pyrimidin-4(3H)-one + 2 Orthophosphate (R00425, EC 3.5.4.25). Catalysed by GTP cyclohydrolase II: CNBA5340.
Step 2: 2,5-Diamino-6-(5-phospho-D-ribosylamino)pyrimidin-4(3H)-one => 2,5-Diamino-6-(5-phospho-D-ribitylamino)pyrimidin-4(3H)-one. 2,5-Diamino-6-(5-phospho-D-ribosylamino)pyrimidin-4(3H)-one + NADH + H+ <=> 2,5-Diamino-6-(5-phospho-D-ribitylamino)pyrimidin-4(3H)-one + NAD+ (R09375, EC 1.1.1.302). Catalysed by 2,5-diamino-6-(ribosylamino)-4(3H)-pyrimidinone 5'-phosphate reductase: CNBA6060. Alternatively: 2,5-Diamino-6-(5-phospho-D-ribosylamino)pyrimidin-4(3H)-one + NADPH + H+ <=> 2,5-Diamino-6-(5-phospho-D-ribitylamino)pyrimidin-4(3H)-one + NADP+ (R09376, EC 1.1.1.302). Catalysed by 2,5-diamino-6-(ribosylamino)-4(3H)-pyrimidinone 5'-phosphate reductase: CNBA6060.
Step 3: 2,5-Diamino-6-(5-phospho-D-ribitylamino)pyrimidin-4(3H)-one <=> 5-Amino-6-(5'-phospho-D-ribitylamino)uracil. Reaction R09377. No gene is listed for this step.
Step 4: 5-Amino-6-(5'-phospho-D-ribitylamino)uracil <=> 5-Amino-6-(1-D-ribitylamino)uracil. Reaction R07280. No gene is listed for this step.
Step 5: New starting compound: D-Ribulose 5-phosphate <=> L-3,4-Dihydroxybutan-2-one 4-phosphate. D-Ribulose 5-phosphate <=> L-3,4-Dihydroxybutan-2-one 4-phosphate + Formate (R07281, EC 4.1.99.12). Catalysed by 3,4-dihydroxy 2-butanone 4-phosphate synthase: CNBE0490.
Step 6: 5-Amino-6-(1-D-ribitylamino)uracil + L-3,4-Dihydroxybutan-2-one 4-phosphate <=> 6,7-Dimethyl-8-(D-ribityl)lumazine. 5-Amino-6-(1-D-ribitylamino)uracil + L-3,4-Dihydroxybutan-2-one 4-phosphate <=> 6,7-Dimethyl-8-(D-ribityl)lumazine + 2 H2O + Orthophosphate (R04457, EC 2.5.1.78). Catalysed by 6,7-dimethyl-8-ribityllumazine synthase: CNBF2070.
Step 7: 6,7-Dimethyl-8-(D-ribityl)lumazine <=> Riboflavin. 2 6,7-Dimethyl-8-(D-ribityl)lumazine <=> Riboflavin + 5-Amino-6-(1-D-ribitylamino)uracil (R00066, EC 2.5.1.9). Catalysed by riboflavin synthase: CNBC1060.
Step 8: Riboflavin <=> FMN. ATP + Riboflavin <=> ADP + FMN (R00549, EC 2.7.1.26). Catalysed by riboflavin kinase: CNBC1330.
Step 9: FMN <=> FAD. ATP + FMN <=> Diphosphate + FAD (R00161, EC 2.7.7.2). Catalysed by FAD synthetase: CNBI2960.

NAD biosynthesis, tryptophan => quinolinate => NAD (module M00912, partly present):
Step 1: L-Tryptophan <=> L-Formylkynurenine. L-Tryptophan + Oxygen <=> L-Formylkynurenine (R00678, EC 1.13.11.52). Catalysed by indoleamine 2,3-dioxygenase: CNBC2350.
Step 2: L-Formylkynurenine <=> L-Kynurenine. Reaction R01959. No gene is listed for this step.
Step 3: L-Kynurenine <=> 3-Hydroxy-L-kynurenine. L-Kynurenine + Oxygen + NADPH + H+ <=> 3-Hydroxy-L-kynurenine + NADP+ + H2O (R01960, EC 1.14.13.9). Catalysed by kynurenine 3-monooxygenase: CNBC3070.
Step 4: 3-Hydroxy-L-kynurenine <=> 3-Hydroxyanthranilate. 3-Hydroxy-L-kynurenine + H2O <=> 3-Hydroxyanthranilate + L-Alanine (R02668, EC 3.7.1.3). Catalysed by kynureninase: CNBC3200.
Step 5: 3-Hydroxyanthranilate <=> 2-Amino-3-carboxymuconate semialdehyde. 3-Hydroxyanthranilate + Oxygen <=> 2-Amino-3-carboxymuconate semialdehyde (R02665, EC 1.13.11.6). Catalysed by 3-hydroxyanthranilate 3,4-dioxygenase: CNBB0170.
Step 6: 2-Amino-3-carboxymuconate semialdehyde <=> Quinolinate. Quinolinate + H2O <=> 2-Amino-3-carboxymuconate semialdehyde (R04293). Non-enzymatic.
Step 7: Quinolinate <=> Nicotinate D-ribonucleotide. Nicotinate D-ribonucleotide + Diphosphate + CO2 <=> Quinolinate + 5-Phospho-alpha-D-ribose 1-diphosphate (R03348, EC 2.4.2.19). Catalysed by nicotinate-nucleotide pyrophosphorylase (carboxylating): CNBC3210.
Step 8: Nicotinate D-ribonucleotide <=> Deamino-NAD+. ATP + Nicotinate D-ribonucleotide <=> Diphosphate + Deamino-NAD+ (R03005, EC 2.7.7.1, 2.7.7.18). Catalysed by nicotinamide mononucleotide adenylyltransferase: CNBF4380; nicotinamide-nucleotide adenylyltransferase: CNBE1260.
Step 9: Deamino-NAD+ <=> NAD+. ATP + Deamino-NAD+ + L-Glutamine + H2O <=> AMP + Diphosphate + NAD+ + L-Glutamate (R00257, EC 6.3.5.1). Catalysed by NAD+ synthase (glutamine-hydrolysing): CNBK1000.

C5 isoprenoid biosynthesis, mevalonate pathway (module M00095, partly present):
Step 1: Acetyl-CoA <=> Acetoacetyl-CoA. Reaction R00238 (CNBC1890, CNBA4880, CNBA4520), as in step 28 of module M00087.
Step 2: Acetoacetyl-CoA + Acetyl-CoA <=> (S)-3-Hydroxy-3-methylglutaryl-CoA. (S)-3-Hydroxy-3-methylglutaryl-CoA + CoA <=> Acetyl-CoA + H2O + Acetoacetyl-CoA (R01978, EC 2.3.3.10). Catalysed by hydroxymethylglutaryl-CoA synthase: CNBC2090, CNBG2100.
Step 3: (S)-3-Hydroxy-3-methylglutaryl-CoA <=> (R)-Mevalonate. (R)-Mevalonate + CoA + 2 NADP+ <=> (S)-3-Hydroxy-3-methylglutaryl-CoA + 2 NADPH + 2 H+ (R02082, EC 1.1.1.34). Catalysed by hydroxymethylglutaryl-CoA reductase (NADPH): CNBF0070.
Step 4: (R)-Mevalonate <=> (R)-5-Phosphomevalonate. Reaction R02245. No gene is listed for this step.
Step 5: (R)-5-Phosphomevalonate <=> (R)-5-Diphosphomevalonate. ATP + (R)-5-Phosphomevalonate <=> ADP + (R)-5-Diphosphomevalonate (R03245, EC 2.7.4.2). Catalysed by phosphomevalonate kinase: CNBM0120.
Step 6: (R)-5-Diphosphomevalonate <=> Isopentenyl diphosphate. ATP + (R)-5-Diphosphomevalonate <=> ADP + Orthophosphate + Isopentenyl diphosphate + CO2 (R01121, EC 4.1.1.33). Catalysed by diphosphomevalonate decarboxylase: CNBI1880.
Step 7: Isopentenyl diphosphate <=> Dimethylallyl diphosphate (R01123, EC 5.3.3.2). Catalysed by isopentenyl-diphosphate Delta-isomerase: CNBA2380.

Ascorbate biosynthesis, animals, glucose-1P => ascorbate (module M00129, partly present):
Step 1: D-Glucose 1-phosphate <=> UDP-glucose. Reaction R00289 (CNBC3510), as in step 3 of module M00549.
Step 2: UDP-glucose <=> UDP-glucuronate. UDP-glucose + H2O + 2 NAD+ <=> UDP-glucuronate + 2 NADH + 2 H+ (R00286, EC 1.1.1.22). Catalysed by UDPglucose 6-dehydrogenase: CNBI0390.
Step 3: UDP-glucuronate <=> beta-D-Glucuronoside. Reaction R01383. No gene is listed for this step.
Step 4: beta-D-Glucuronoside <=> D-Glucuronate. Reaction R01478. No gene is listed for this step.
Step 5: D-Glucuronate <=> L-Gulonate. L-Gulonate + NADP+ <=> D-Glucuronate + NADPH + H+ (R01481, EC 1.1.1.2). Catalysed by alcohol dehydrogenase (NADP+): CNBC2030, CNBK0550.
Step 6: L-Gulonate <=> L-Gulono-1,4-lactone. L-Gulono-1,4-lactone + H2O <=> L-Gulonate (R02933, EC 3.1.1.17). Catalysed by gluconolactonase: CNBJ1630.
Step 7: L-Gulono-1,4-lactone => Ascorbate. L-Gulono-1,4-lactone + Oxygen <=> L-xylo-Hexulonolactone + Hydrogen peroxide (R03184, EC 1.1.3.8). Catalysed by L-gulonolactone oxidase: CNBN1590. Then: Ascorbate <=> L-xylo-Hexulonolactone (R00647). Non-enzymatic. Alternatively: L-Gulono-1,4-lactone + Oxygen <=> Ascorbate + Hydrogen peroxide (R10053, EC 1.1.3.8). Catalysed by L-gulonolactone oxidase: CNBN1590.

Malonate semialdehyde pathway, propanoyl-CoA => acetyl-CoA (module M00013, partly present):
Step 1: Propanoyl-CoA <=> Propenoyl-CoA. Propanoyl-CoA + Oxygen <=> Propenoyl-CoA + Hydrogen peroxide (R12356, EC 1.3.3.6). Catalysed by acyl-CoA oxidase: CNBG4450.
Step 2: Propenoyl-CoA <=> 3-Hydroxypropionyl-CoA. 3-Hydroxypropionyl-CoA <=> Propenoyl-CoA + H2O (R03045, EC 4.2.1.17, 4.2.1.-). Catalysed by enoyl-CoA hydratase: CNBH0240; multifunctional beta-oxidation protein: CNBF2170.
Step 3: 3-Hydroxypropionyl-CoA <=> 3-Hydroxypropanoate. 3-Hydroxypropanoate + CoA <=> 3-Hydroxypropionyl-CoA + H2O (R03158, EC 3.1.2.4). Catalysed by 3-hydroxyisobutyryl-CoA hydrolase: CNBA2830.
Step 4: 3-Hydroxypropanoate <=> 3-Oxopropanoate. Reaction R01608. No gene is listed for this step.
Step 5: 3-Oxopropanoate <=> Acetyl-CoA. 3-Oxopropanoate + CoA + NAD+ <=> Acetyl-CoA + CO2 + NADH + H+ (R00705, EC 1.2.1.18, 1.2.1.27). Catalysed by malonate-semialdehyde dehydrogenase (acetylating) / methylmalonate-semialdehyde dehydrogenase: CNBD4330, CNBH1870. Alternatively: 3-Oxopropanoate + CoA + NADP+ <=> Acetyl-CoA + CO2 + NADPH + H+ (R00706, EC 1.2.1.18). Catalysed by malonate-semialdehyde dehydrogenase (acetylating) / methylmalonate-semialdehyde dehydrogenase: CNBD4330, CNBH1870.

N-glycan biosynthesis, high-mannose type (module M00074, partly present):
Step 1: (Glc)2 (GlcNAc)2 (Man)9 (Asn)1 <=> (Glc)1 (GlcNAc)2 (Man)9 (Asn)1. H2O + G00171 <=> D-Glucose + G00010 (R05980, EC 3.2.1.207). Catalysed by mannosyl-oligosaccharide alpha-1,3-glucosidase: CNBB0590.
Step 2: (Glc)1 (GlcNAc)2 (Man)9 (Asn)1 <=> (GlcNAc)2 (Man)9 (Asn)1. H2O + G00010 <=> D-Glucose + G00011 (R05981, EC 3.2.1.207). Catalysed by mannosyl-oligosaccharide alpha-1,3-glucosidase: CNBB0590.
Step 3: (GlcNAc)2 (Man)9 (Asn)1 <=> (GlcNAc)2 (Man)8 (Asn)1. H2O + G00011 <=> D-Mannose + G10694 (R06722, EC 3.2.1.209). Catalysed by endoplasmic reticulum Man9GlcNAc2 1,2-alpha-mannosidase: CNBE4550.
Step 4: (GlcNAc)2 (Man)8 (Asn)1 <=> (GlcNAc)2 (Man)5 (Asn)1. G10694 + 3 H2O <=> G00012 + 3 D-Mannose (R12479, EC 3.2.1.113). Catalysed by mannosyl-oligosaccharide alpha-1,2-mannosidase: CNBG1430.
Step 5: (GlcNAc)2 (Man)5 (Asn)1 => (GlcNAc)2 (Man)9 (Asn)1. GDP-D-mannose + G10694 <=> GDP + G01813 (R08599, EC 2.4.1.232). Catalysed by alpha 1,6-mannosyltransferase: CNBA7030, CNBD2980, CNBF3280.

Pantothenate biosynthesis, valine/L-aspartate => pantothenate (module M00119, partly present):
Step 1: L-Valine <=> 3-Methyl-2-oxobutanoic acid. Reaction R01214 (CNBL3080, CNBN0970), as in step 5 of module M00019.
Step 2: 3-Methyl-2-oxobutanoic acid <=> 2-Dehydropantoate. Reaction R01226. No gene is listed for this step.
Step 3: 2-Dehydropantoate <=> (R)-Pantoate. (R)-Pantoate + NADP+ <=> 2-Dehydropantoate + NADPH + H+ (R02472, EC 1.1.1.169). Catalysed by 2-dehydropantoate 2-reductase: CNBF2370, CNBL1160.
Step 4: New starting compound: L-Aspartate <=> beta-Alanine. L-Aspartate <=> beta-Alanine + CO2 (R00489, EC 4.1.1.15). Catalysed by glutamate decarboxylase: CNBI3070.
Step 5: (R)-Pantoate + beta-Alanine <=> Pantothenate. ATP + (R)-Pantoate + beta-Alanine <=> AMP + Diphosphate + Pantothenate (R02473, EC 6.3.2.1). Catalysed by pantoate--beta-alanine ligase: CNBD0730.

Coenzyme A biosynthesis, pantothenate => CoA (module M00120, partly present):
Step 1: Pantothenate <=> D-4'-Phosphopantothenate. ATP + Pantothenate <=> ADP + D-4'-Phosphopantothenate (R03018, EC 2.7.1.33). Catalysed by type II pantothenate kinase: CNBC2370.
Step 2: D-4'-Phosphopantothenate <=> (R)-4'-Phosphopantothenoyl-L-cysteine. ATP + D-4'-Phosphopantothenate + L-Cysteine <=> AMP + Diphosphate + (R)-4'-Phosphopantothenoyl-L-cysteine (R04230, EC 6.3.2.51). Catalysed by phosphopantothenate---cysteine ligase (ATP): CNBE3190.
Step 3: (R)-4'-Phosphopantothenoyl-L-cysteine <=> Pantetheine 4'-phosphate. (R)-4'-Phosphopantothenoyl-L-cysteine <=> Pantetheine 4'-phosphate + CO2 (R03269, EC 4.1.1.36). Catalysed by phosphopantothenoylcysteine decarboxylase: CNBA2700, CNBD5760.
Step 4: Pantetheine 4'-phosphate <=> Dephospho-CoA. Reaction R03035. No gene is listed for this step.
Step 5: Dephospho-CoA <=> CoA. ATP + Dephospho-CoA <=> ADP + CoA (R00130, EC 2.7.1.24). Catalysed by dephospho-CoA kinase: CNBC3130.

Purine degradation, xanthine => urea (module M00546, partly present):
Step 1: Xanthine <=> Urate. Reaction R02103 or R02107. No gene is listed for this step.
Step 2: Urate <=> 5-Hydroxyisourate. Urate + Oxygen + H2O <=> 5-Hydroxyisourate + Hydrogen peroxide (R02106, EC 1.7.3.3). Catalysed by urate oxidase: CNBH2300.
Step 3: 5-Hydroxyisourate <=> 5-Hydroxy-2-oxo-4-ureido-2,5-dihydro-1H-imidazole-5-carboxylate. 5-Hydroxyisourate + H2O <=> 5-Hydroxy-2-oxo-4-ureido-2,5-dihydro-1H-imidazole-5-carboxylate (R06601, EC 3.5.2.17). Catalysed by 5-hydroxyisourate hydrolase: CNBF1580.
Step 4: 5-Hydroxy-2-oxo-4-ureido-2,5-dihydro-1H-imidazole-5-carboxylate <=> (S)-Allantoin. Reaction R06604. No gene is listed for this step.
Step 5: (S)-Allantoin <=> Allantoate. (S)-Allantoin + H2O <=> Allantoate (R02425, EC 3.5.2.5). Catalysed by allantoinase: CNBD5530.
Step 6: Allantoate <=> Urea. Allantoate + H2O <=> (S)-Ureidoglycolate + Urea (R02422, EC 3.5.3.4). Catalysed by allantoicase: CNBD4020.

beta-Oxidation, peroxisome, VLCFA (module M00861, partly present):
Step 1: (6Z,9Z,12Z,15Z,18Z,21Z)-Tetracosahexaenoyl-CoA => (2E,6Z,9Z,12Z,15Z,18Z,21Z)-Tetracosaheptaenoyl-CoA. (6Z,9Z,12Z,15Z,18Z,21Z)-Tetracosahexaenoyl-CoA + Oxygen <=> (2E,6Z,9Z,12Z,15Z,18Z,21Z)-Tetracosaheptaenoyl-CoA + Hydrogen peroxide (R07934, EC 1.3.3.6). Catalysed by acyl-CoA oxidase: CNBG4450.
Step 2: (2E,6Z,9Z,12Z,15Z,18Z,21Z)-Tetracosaheptaenoyl-CoA => (3R,6Z,9Z,12Z,15Z,18Z,21Z)-3-Hydroxytetracosahexaenoyl-CoA. Reaction R07935. No gene is listed for this step.
Step 3: (3R,6Z,9Z,12Z,15Z,18Z,21Z)-3-Hydroxytetracosahexaenoyl-CoA => (6Z,9Z,12Z,15Z,18Z,21Z)-3-Oxotetracosahexaenoyl-CoA. Reaction R07936. No gene is listed for this step.
Step 4: (6Z,9Z,12Z,15Z,18Z,21Z)-3-Oxotetracosahexaenoyl-CoA => (4Z,7Z,10Z,13Z,16Z,19Z)-Docosahexaenoyl-CoA. (4Z,7Z,10Z,13Z,16Z,19Z)-Docosahexaenoyl-CoA + Acetyl-CoA <=> CoA + (6Z,9Z,12Z,15Z,18Z,21Z)-3-Oxotetracosahexaenoyl-CoA (R07937, EC 2.3.1.16). Catalysed by acetyl-CoA acyltransferase 1: CNBA4520.
Step 5: New starting compound: (6Z,9Z,12Z,15Z,18Z)-Tetracosapentaenoyl-CoA => (2E,6Z,9Z,12Z,15Z,18Z)-Tetracosahexaenoyl-CoA. (6Z,9Z,12Z,15Z,18Z)-Tetracosapentaenoyl-CoA + Oxygen <=> (2E,6Z,9Z,12Z,15Z,18Z)-Tetracosahexaenoyl-CoA + Hydrogen peroxide (R07950, EC 1.3.3.6). Catalysed by acyl-CoA oxidase: CNBG4450.
Step 6: (2E,6Z,9Z,12Z,15Z,18Z)-Tetracosahexaenoyl-CoA => (3R,6Z,9Z,12Z,15Z,18Z)-3-Hydroxytetracosapentaenoyl-CoA. Reaction R07951. No gene is listed for this step.
Step 7: (3R,6Z,9Z,12Z,15Z,18Z)-3-Hydroxytetracosapentaenoyl-CoA => (6Z,9Z,12Z,15Z,18Z)-3-Oxotetracosapentaenoyl-CoA. Reaction R07952. No gene is listed for this step.
Step 8: (6Z,9Z,12Z,15Z,18Z)-3-Oxotetracosapentaenoyl-CoA => (4Z,7Z,10Z,13Z,16Z)-Docosapentaenoyl-CoA. (4Z,7Z,10Z,13Z,16Z)-Docosapentaenoyl-CoA + Acetyl-CoA <=> CoA + (6Z,9Z,12Z,15Z,18Z)-3-Oxotetracosapentaenoyl-CoA (R07953, EC 2.3.1.16). Catalysed by acetyl-CoA acyltransferase 1: CNBA4520.

Thiamine biosynthesis, pyridoxal-5P => TMP/thiamine/TPP (module M00898, partly present):
Step 1: Glycine + NAD+ <=> ADP-5-ethyl-4-methylthiazole-2-carboxylate. Reaction R10685. No gene is listed for this step.
Step 2: ADP-5-ethyl-4-methylthiazole-2-carboxylate <=> 2-(2-Carboxy-4-methylthiazol-5-yl)ethyl phosphate. Reaction R10711. No gene is listed for this step.
Step 3: New starting compound: Pyridoxal phosphate <=> 4-Amino-2-methyl-5-(phosphooxymethyl)pyrimidine. Reaction R10686. No gene is listed for this step.
Step 4: 4-Amino-2-methyl-5-(phosphooxymethyl)pyrimidine <=> 4-Amino-5-hydroxymethyl-2-methylpyrimidine diphosphate. ATP + 4-Amino-2-methyl-5-(phosphooxymethyl)pyrimidine <=> ADP + 4-Amino-5-hydroxymethyl-2-methylpyrimidine diphosphate (R04509, EC 2.7.4.7). Catalysed by hydroxymethylpyrimidine/phosphomethylpyrimidine kinase / thiaminase: CNBG4610.
Step 5: 4-Amino-5-hydroxymethyl-2-methylpyrimidine diphosphate + 2-(2-Carboxy-4-methylthiazol-5-yl)ethyl phosphate <=> Thiamin monophosphate. 4-Amino-5-hydroxymethyl-2-methylpyrimidine diphosphate + 2-(2-Carboxy-4-methylthiazol-5-yl)ethyl phosphate <=> Thiamin monophosphate + Diphosphate + CO2 (R10712, EC 2.5.1.3). Catalysed by thiamine-phosphate diphosphorylase / hydroxyethylthiazole kinase: CNBH3540.
Step 6: Thiamin monophosphate <=> Thiamine. Thiamin monophosphate + H2O <=> Thiamine + Orthophosphate (R02135, EC 3.1.3.2). Catalysed by low molecular weight phosphotyrosine protein phosphatase: CNBB2100.
Step 7: Thiamine <=> Thiamin diphosphate. ATP + Thiamine <=> AMP + Thiamin diphosphate (R00619, EC 2.7.6.2). Catalysed by thiamine pyrophosphokinase: CNBH1110.

Inositol phosphate metabolism, PI=> PIP2 => Ins(1,4,5)P3 => Ins(1,3,4,5)P4 (module M00130, partly present):
Step 1: 1-Phosphatidyl-D-myo-inositol <=> 1-Phosphatidyl-1D-myo-inositol 4-phosphate. ATP + 1-Phosphatidyl-D-myo-inositol <=> ADP + 1-Phosphatidyl-1D-myo-inositol 4-phosphate (R03361, EC 2.7.1.67). Catalysed by phosphatidylinositol 4-kinase A: CNBH2020; phosphatidylinositol 4-kinase B: CNBG4170.
Step 2: 1-Phosphatidyl-1D-myo-inositol 4-phosphate <=> 1-Phosphatidyl-D-myo-inositol 4,5-bisphosphate. ATP + 1-Phosphatidyl-1D-myo-inositol 4-phosphate <=> ADP + 1-Phosphatidyl-D-myo-inositol 4,5-bisphosphate (R03469, EC 2.7.1.68). Catalysed by 1-phosphatidylinositol-4-phosphate 5-kinase: CNBA3560.
Step 3: 1-Phosphatidyl-D-myo-inositol 4,5-bisphosphate <=> D-myo-Inositol 1,4,5-trisphosphate. 1-Phosphatidyl-D-myo-inositol 4,5-bisphosphate + H2O <=> D-myo-Inositol 1,4,5-trisphosphate + 1,2-Diacyl-sn-glycerol (R03435, EC 3.1.4.11). Catalysed by phosphatidylinositol phospholipase C, delta: CNBC2360.
Step 4: D-myo-Inositol 1,4,5-trisphosphate <=> 1D-myo-Inositol 1,3,4,5-tetrakisphosphate. Reaction R03433. No gene is listed for this step.

Assimilatory sulfate reduction, sulfate => H2S (module M00176, partly present):
Step 1: Sulfate <=> Adenylyl sulfate. ATP + Sulfate <=> Diphosphate + Adenylyl sulfate (R00529, EC 2.7.7.4). Catalysed by sulfate adenylyltransferase: CNBH3400.
Step 2: Adenylyl sulfate <=> 3'-Phosphoadenylyl sulfate. Reaction R00509. No gene is listed for this step.
Step 3: 3'-Phosphoadenylyl sulfate <=> Sulfite. Thioredoxin + 3'-Phosphoadenylyl sulfate <=> Thioredoxin disulfide + Sulfite + Adenosine 3',5'-bisphosphate (R02021, EC 1.8.4.8). Catalysed by phosphoadenosine phosphosulfate reductase: CNBB1870.
Step 4: Sulfite <=> Hydrogen sulfide. Hydrogen sulfide + 3 NADP+ + 3 H2O <=> Sulfite + 3 NADPH + 3 H+ (R00858, EC 1.8.1.2). Catalysed by sulfite reductase (NADPH) flavoprotein alpha-component: CNBG0740; sulfite reductase (NADPH) hemoprotein beta-component: CNBI1330.

Galacturonate degradation, fungi, galacturonate => glycerol (module M00630, partly present):
Step 1: D-Galacturonate <=> L-Galactonate. L-Galactonate + NADP+ <=> D-Galacturonate + NADPH + H+ (R07676, EC 1.1.1.-). Catalysed by D-galacturonate reductase: CNBC0770. Alternatively: L-Galactonate + NAD+ <=> D-Galacturonate + NADH + H+ (R10565, EC 1.1.1.-). Catalysed by D-galacturonate reductase: CNBC0770.
Step 2: L-Galactonate <=> 2-Dehydro-3-deoxy-L-galactonate. Reaction R10532. No gene is listed for this step.
Step 3: 2-Dehydro-3-deoxy-L-galactonate <=> L-Glyceraldehyde. Reaction R10550. No gene is listed for this step.
Step 4: L-Glyceraldehyde <=> Glycerol. L-Glyceraldehyde + NADPH + H+ <=> Glycerol + NADP+ (R10563, EC 1.1.1.372). Catalysed by L-glyceraldehyde reductase: CNBB1050.

Keratan sulfate degradation (module M00079, partly present):
Step 1: Keratan sulfate <=> (Gal)2 (GlcNAc)2 (S)3. Reaction R07805. No gene is listed for this step.
Step 2: (Gal)2 (GlcNAc)2 (S)3 <=> (Gal)2 (GlcNAc)2 (S)2. Reaction R07806. No gene is listed for this step.
Step 3: (Gal)2 (GlcNAc)2 (S)2 <=> (Gal)1 (GlcNAc)2 (S)2. Reaction R07807. No gene is listed for this step.
Step 4: (Gal)1 (GlcNAc)2 (S)2 <=> (Gal)1 (GlcNAc)2 (S)1. G13073 + H2O <=> G13074 + Sulfate (R07808, EC 3.1.6.14). Catalysed by N-acetylglucosamine-6-sulfatase: CNBC0370.
Step 5: (Gal)1 (GlcNAc)2 (S)1 <=> (Gal)1 (GlcNAc)1 (S)1. G13074 + H2O <=> G01391 + N-Acetyl-D-glucosamine (R07809, EC 3.2.1.52). Catalysed by hexosaminidase: CNBF1200.
- Alternative to steps 4-5: (Gal)1 (GlcNAc)2 (S)2 <=> (Gal)1 (GlcNAc)1 (S)1. G13073 + H2O <=> G01391 + N-Acetyl-D-glucosamine 6-sulfate (R07810, EC 3.2.1.52). Catalysed by hexosaminidase: CNBF1200.

Triacylglycerol biosynthesis (module M00089, partly present):
Step 1: sn-Glycerol 3-phosphate <=> 1-Acyl-sn-glycerol 3-phosphate. sn-Glycerol 3-phosphate + Acyl-CoA <=> 1-Acyl-sn-glycerol 3-phosphate + CoA (R00851, EC 2.3.1.15). Catalysed by glycerol-3-phosphate O-acyltransferase / dihydroxyacetone phosphate acyltransferase: CNBC5070, CNBH1890.
Step 2: 1-Acyl-sn-glycerol 3-phosphate <=> Phosphatidate. Phosphatidate + CoA <=> 1-Acyl-sn-glycerol 3-phosphate + Acyl-CoA (R02241, EC 2.3.1.51). Catalysed by lysophosphatidate acyltransferase: CNBI2930; lysophospholipid acyltransferase: CNBA3250.
Step 3: Phosphatidate <=> 1,2-Diacyl-sn-glycerol. Phosphatidate + H2O <=> 1,2-Diacyl-sn-glycerol + Orthophosphate (R02239, EC 3.1.3.4). Catalysed by phosphatidate phosphatase LPIN: CNBD1100.
Step 4: 1,2-Diacyl-sn-glycerol <=> Triacylglycerol. Reaction R02251. No gene is listed for this step.

Betaine degradation, bacteria, betaine => pyruvate (module M00975, partly present):
Step 1: Betaine <=> N,N-Dimethylglycine. Reaction R13016. No gene is listed for this step.
Step 2: N,N-Dimethylglycine <=> Sarcosine. Reaction R01564 or R01565 or R13028. No gene is listed for this step.
Step 3: Sarcosine <=> Glycine. Sarcosine + H2O + Oxygen <=> Glycine + Formaldehyde + Hydrogen peroxide (R00610, EC 1.5.3.1). Catalysed by sarcosine oxidase / L-pipecolate oxidase: CNBB5450, CNBC1250, CNBI0160, CNBI1780, CNBN0030.
Step 4: Glycine <=> L-Serine. Reaction R00945 (CNBJ3100), as in step 1 of module M00141.
Step 5: L-Serine <=> Pyruvate. L-Serine <=> Pyruvate + Ammonia (R00220, EC 4.3.1.17, 4.3.1.19). Catalysed by threonine dehydratase: CNBK2110; L-serine/L-threonine ammonia-lyase: CNBE2390, CNBK3250.

GPI-anchor remodeling (module M00983, partly present):
Step 1: C22970 <=> C22971. C22970 + H2O <=> C22971 + Hexadecanoic acid (R13398, EC 3.-.-.-). Catalysed by GPI inositol-deacylase: CNBF1710.
Step 2: C22971 <=> C22963. C22971 + H2O <=> C22963 + Ethanolamine phosphate (R13399, EC 3.1.-.-). Catalysed by ethanolamine phosphate phosphodiesterase: CNBF1130.
Step 3: C22963 <=> C22964. C22963 + H2O <=> C22964 + Unsaturated fatty acid (R13394, EC 3.1.1.-). Catalysed by post-GPI attachment to proteins factor 3: CNBC7100.
Step 4: C22964 <=> C22965. Reaction R13396. No gene is listed for this step.

Serine biosynthesis, glycerate-3P => serine (module M00020, partly present):
Step 1: 3-Phospho-D-glycerate <=> 3-Phosphonooxypyruvate. 3-Phospho-D-glycerate + NAD+ <=> 3-Phosphonooxypyruvate + NADH + H+ (R01513, EC 1.1.1.95). Catalysed by D-3-phosphoglycerate dehydrogenase / 2-oxoglutarate reductase: CNBA7340.
Step 2: 3-Phosphonooxypyruvate <=> O-Phospho-L-serine. O-Phospho-L-serine + 2-Oxoglutarate <=> 3-Phosphonooxypyruvate + L-Glutamate (R04173, EC 2.6.1.52). Catalysed by phosphoserine aminotransferase: CNBL0630.
Step 3: O-Phospho-L-serine <=> L-Serine. Reaction R00582. No gene is listed for this step.
